AGORA2 Escherichia coli DEC1A: Starch and sucrose metabolism
Organism: Escherichia coli DEC1A
26 reactions and 29 genes.

reaction | equation | compartment | EC | gene rule | PMID
AMALT1: Amylomaltase (maltotriose) | Maltose + maltotriose => D-glucose + Maltotetraose | cytosol | 2.4.1.25 | BE46_RS05995 | -
MADGBG: beta-glucosidase (methyl-alpha-D-glucoside) | H2O + alpha-Methyl-D-glucoside <=> D-glucose + methanol | cytosol | 3.2.1.21 | WP_000871489.1 | -
MBDGBG: beta-glucosidase | H2O + beta-Methylglucoside <=> D-glucose + methanol | cytosol | 3.2.1.21 | WP_000871489.1 | -
MLTP4: Maltose phosphorylase | Maltose + phosphate <=> beta D-Glucose 1-phosphate + D-glucose | cytosol | 2.4.1.8 | BE46_RS16310 and BE46_RS16310 | -
TREGLUDR2: alpha,alpha-Trehalose:orthophosphate beta-D-glucosyltransferase | phosphate + Trehalose <=> beta D-Glucose 1-phosphate + D-glucose | cytosol | 2.4.1.64 | BE46_RS16310 and BE46_RS16310 | -
S1FBFRCTSLT: Sucrose:sucrose 1F-beta-D-fructosyltransferase | 2 Sucrose <=> 1F-beta-D-Fructosylsucrose + D-glucose | cytosol | - | WP_001304764.1 or BE46_RS18335 | -
AMALT2: Amylomaltase (maltotetraose) | Maltose + Maltotetraose => D-glucose + maltopentaose | cytosol | 2.4.1.25 | BE46_RS05995 | -
AMALT3: Amylomaltase (maltopentaose) | Maltose + maltopentaose => D-glucose + Maltohexaose | cytosol | 2.4.1.25 | BE46_RS05995 | -
AMALT4: Amylomaltase (maltohexaose) | Maltose + Maltohexaose => D-glucose + maltoheptaose | cytosol | 2.4.1.25 | BE46_RS05995 | -
MLTP3: Maltodextrin phosphorylase (maltoheptaose) | maltoheptaose + phosphate <=> D-Glucose 1-phosphate + Maltohexaose | cytosol | 2.4.1.1 | WP_000081905.1 or BE46_RS05990 | -
G16BPSi: 3 phospho D glyceroyl phosphate alpha D glucose 1 phosphate 6 phosphotransferase | 3-Phospho-D-glyceroyl phosphate + D-Glucose 1-phosphate => 3-Phospho-D-glycerate + Alpha-D-Glucose 1,6-bisphosphate | cytosol | - | BE46_RS03165 | -
G1PPTi: D Glucose 1 phosphate D glucose 1 phosphate 6 phosphotransferase irreversible | 2 D-Glucose 1-phosphate + H+ => Alpha-D-Glucose 1,6-bisphosphate + D-glucose | cytosol | - | WP_000037562.1 | -
MLTP1: Maltodextrin phosphorylase (maltopentaose) | maltopentaose + phosphate <=> D-Glucose 1-phosphate + Maltotetraose | cytosol | 2.4.1.1 | BE46_RS05990 or WP_000081905.1 | -
MLTP2: Maltodextrin phosphorylase (maltohexaose) | Maltohexaose + phosphate <=> D-Glucose 1-phosphate + maltopentaose | cytosol | 2.4.1.1 | WP_000081905.1 or BE46_RS05990 | -
BGLA: 1,4-beta-D-Glucan glucohydrolase | cellobiose + H2O => 2 D-glucose | cytosol | 3.2.1.21 | WP_000871489.1 | -
CELLBK: beta-glucoside kinase, cellobiose kinase | ATP + cellobiose => 6-Phospho-beta-D-glucosyl-(1,4)-D-glucose + ADP + H+ | cytosol | - | BE46_RS17485 or WP_001116587.1 | -
GLCS1: glycogen synthase (ADPGlc) | ADP alpha-D-glucoside(2-) => ADP + Glycogen + H+ | cytosol | 2.4.1.21 | BE46_RS05930 | -
GLCP: glycogen phosphorylase | Glycogen + phosphate => D-Glucose 1-phosphate | cytosol | - | (BE46_RS05990 or WP_000081905.1) or (BE46_RS05935 or WP_000993444.1) | -
MALT: Alpha-Glucosidase | H2O + Maltose => 2 D-glucose | cytosol | 3.2.1.20 | WP_000695440.1 or BE46_RS20875 or (WP_000649012.1 or BE46_RS19500) | -
MALT6PH: maltose-6-phosphate hydrolase | H2O + Maltose 6-phosphate => D-Glucose 6-phosphate + D-glucose | cytosol | 3.2.1.122 | - | -
TRE6PS: alpha,alpha-trehalose-phosphate synthase (UDP-forming) | D-Glucose 6-phosphate + UDPglucose => H+ + alpha,alpha-Trehalose 6-phosphate + UDP | cytosol | 2.4.1.15 | BE46_RS13765 | -
TRE6PH: trehalose-6-phosphate hydrolase | H2O + alpha,alpha-Trehalose 6-phosphate => D-Glucose 6-phosphate + D-glucose | cytosol | 3.2.1.93 | BE46_RS01600 | -
TRE6PP: trehalose-phosphatase | H2O + alpha,alpha-Trehalose 6-phosphate => phosphate + Trehalose | cytosol | 3.1.3.12 | BE46_RS13760 | -
TREH: Alpha, Alpha-Trehalase | H2O + Trehalose => 2 D-glucose | cytosol | 3.2.1.28 | (BE46_RS17050 or WP_000934214.1) or BE46_RS05515 or (WP_000945909.1 or BE46_RS15295) | -
MALTATr: maltose O-acetyltransferase | Acetyl-CoA + Maltose <=> Acetyl-maltose + CoA | cytosol | 2.3.1.79 | WP_000102538.1 or BE46_RS20595 | -
UDPGP: UDPglucose Pyrophosphohydrolase | H2O + UDPglucose => D-Glucose 1-phosphate + 2 H+ + UMP | cytosol | 3.6.1.45, 3.6.1.8, 3.6.1.9 | BE46_RS20490 | -

Genes: BE46_RS05995, WP_000871489.1, BE46_RS17485, WP_001116587.1, BE46_RS03165, WP_000037562.1, BE46_RS05990, WP_000081905.1, BE46_RS05935, WP_000993444.1, BE46_RS05930, WP_000695440.1, BE46_RS20875, WP_000649012.1, BE46_RS19500, WP_000102538.1, BE46_RS20595, BE46_RS16310, WP_001304764.1, BE46_RS18335, BE46_RS01600, BE46_RS13760, BE46_RS13765, BE46_RS17050, WP_000934214.1, BE46_RS05515, WP_000945909.1, BE46_RS15295, BE46_RS20490